One subsystem of The Consensus Genome-Scale Metabolic Model of Yeast (hongzhonglu/digital_cell_course), a genome-scale metabolic model of Saccharomyces cerevisiae S288C: 4 reactions.

1. lignoceric acid transport, ER membrane-ER
   lignoceric acid [endoplasmic reticulum membrane] <=> lignoceric acid [endoplasmic reticulum]

2. cerotic acid transport, ER membrane-ER
   cerotic acid [endoplasmic reticulum membrane] <=> cerotic acid [endoplasmic reticulum]

3. ergosterol transport, ER-ER membrane
   ergosterol [endoplasmic reticulum] <=> ergosterol [endoplasmic reticulum membrane]

4. phosphate transport, ER-ER membrane
   phosphate [endoplasmic reticulum] => phosphate [endoplasmic reticulum membrane]

Subsystem: Transport [erm, er]